One subsystem of B_fragilis_NCTC9343 (cumbof/muODE), a genome-scale metabolic model of an organism or community that the file does not name: 4 reactions and 2 genes.

1. Propanoate:CoA ligase (AMP-forming), EC 6.2.1.17
   ATP + CoA + Propionate => H+ + AMP + PPi + Propionyl-CoA  (cytosol)
   Genes: NC_003228_3_453

2. ATP:propanoate adenylyltransferase, EC 6.2.1.17
   ATP + Propionate => PPi + Propionyladenylate  (cytosol)
   Genes: NC_003228_3_453

3. Propionyladenylate:CoA propionyltransferase, EC 6.2.1.17
   CoA + Propionyladenylate => H+ + AMP + Propionyl-CoA  (cytosol)
   Genes: NC_003228_3_453

4. (2S,3R)-3-Hydroxybutane-1,2,3-tricarboxylate hydro-lyase, EC 4.2.1.99
   Methylisocitrate <=> H2O + cis-2-Methylaconitate  (cytosol)
   Genes: NC_003228_3_3483

Genes: NC_003228_3_453, NC_003228_3_3483

Subsystem: 2-methylcitrate cycle I